model_PKT_Acetone_iML1515 (anicetdji/metabolic-modelling): Alternate Carbon Metabolism (part 2 of 2)
Organism: Escherichia coli str. K-12 substr. MG1655
233 reactions and 232 genes.
The model file names no subsystems; reactions are grouped by the subsystem or pathway that their identifiers have in BiGG, VMH, KEGG or MetaCyc, so a group may be only a fragment of its pathway.

- Cyclic diguanosine monophosphate + H2O -> 5-Phosphoguanylyl(3->5)guanosine + H+ in the cytosol. 3,5-cyclic-nucleotide phosphodiesterase, encoded by pdeF [b2503] or dosP [b1489] or pdeH [b3525] or pdeR [b1285] or pdeL [b0315].
- Cholate c + Nicotinamide adenine dinucleotide -> 3?,12?-dihydroxy-7-oxo-5?-cholan-24-oate + H+ + Nicotinamide adenine dinucleotide - reduced in the cytosol. 7-?-hydroxysteroid dehydrogenase, encoded by hdhA [b1619].
- Trans-Cinnamate + H+ + Nicotinamide adenine dinucleotide - reduced + O2 -> Cis-3-(3-carboxyethenyl)-3,5-cyclohexadiene-1,2-diol + Nicotinamide adenine dinucleotide in the cytosol. Cinnamate dioxygenase (EC 1.14.12.19), encoded by hcaD [b2542] and hcaE [b2538] and hcaC [b2540] and hcaF [b2539].
- Cis-3-(3-carboxyethenyl)-3,5-cyclohexadiene-1,2-diol + Nicotinamide adenine dinucleotide -> 2,3-dihydroxicinnamic acid + H+ + Nicotinamide adenine dinucleotide - reduced in the cytosol. 2,3-dihydroxycinnamate dehydrogenase (EC 1.3.1.87), encoded by hcaB [b2541].
- Curcumin + H+ + Nicotinamide adenine dinucleotide phosphate - reduced -> Dihydrocurcumin + Nicotinamide adenine dinucleotide phosphate in the cytosol. NADPH-dependent curcumin reductase, encoded by curA [b1449].
- Dihydrocurcumin + H+ + Nicotinamide adenine dinucleotide phosphate - reduced -> Nicotinamide adenine dinucleotide phosphate + Tetrahydrocurcumin in the cytosol. NADPH-dependent dihydrocurcumin reductase, encoded by curA [b1449].
- Cytidine + H2O -> Cytosine + D-Ribose in the cytosol. Cytidine hydrolase (EC 3.2.2.3, 3.2.2.8), encoded by rihB [b2162] or rihA [b0651] or rihC [b0030].
- 2,3-diaminopropionate + H2O -> 2 Ammonium + Pyruvate in the cytosol. 2,3-diaminopropionate amonnia lyase (EC 4.3.1.15), encoded by ygeX [b2871].
- Diacetylchitobiose-6-phosphate + H2O -> Acetate + N-monoacetylchitobiose 6'-phosphate in the cytosol. Chito-oligosaccharide mono-deacetylase, encoded by chbG [b1733].
- H2O + N-monoacetylchitobiose 6'-phosphate -> N-Acetyl-D-glucosamine 6-phosphate + D-Glucosamine in the cytosol. Monoacetylchitobiose-6-phosphate hydrolase, encoded by chbF [b1734].
- 6,7-Dihydropteridine + 3 H+ + Nicotinamide adenine dinucleotide phosphate - reduced -> Nicotinamide adenine dinucleotide phosphate + 5,6,7,8-tetrahydropteridine in the cytosol. Dihydropteridine reductase (EC 1.5.1.34), encoded by nfsB [b0578].
- 6,7-Dihydropteridine + 3 H+ + Nicotinamide adenine dinucleotide - reduced -> Nicotinamide adenine dinucleotide + 5,6,7,8-tetrahydropteridine in the cytosol. Dihydropteridine reductase (NADH) (EC 1.5.1.34), encoded by nfsB [b0578].
- 2,5-diketo-D-gluconate + H+ + Nicotinamide adenine dinucleotide phosphate - reduced -> 2-Dehydro-L-gulonate + Nicotinamide adenine dinucleotide phosphate in the cytosol. 2,5-diketo-D-gluconate reductase, encoded by dkgA [b3012] or dkgB [b0207].
- 2-Dehydro-L-gulonate + H+ + Nicotinamide adenine dinucleotide - reduced -> D-Gluconate + Nicotinamide adenine dinucleotide in the cytosol. 2-Dehydro-L-gulonate reductase to gluconate (NADH), encoded by ghrB [b3553].
- D-Gluconate + Nicotinamide adenine dinucleotide <-> 5-Dehydro-D-gluconate + H+ + Nicotinamide adenine dinucleotide - reduced in the cytosol. 5-keto-D-gluconate 5-reductase, encoded by kduD [b2842] or idnO [b4266].
- 5-Dehydro-D-gluconate + H+ + Nicotinamide adenine dinucleotide phosphate - reduced -> D-Gluconate + Nicotinamide adenine dinucleotide phosphate in the cytosol. 5-dehydro-D-gluconate reductase (EC 1.1.1, 1.1.1.69), encoded by idnO [b4266].
- ATP + D-Gluconate -> 6-Phospho-D-gluconate + ADP + H+ in the cytosol. Gluconokinase (EC 2.7.1.12), encoded by gntK [b3437] or idnK [b4268].
- 6-Phospho-D-gluconate + H2O -> D-Gluconate + Phosphate in the cytosol. Phosphogluconate phosphatase, encoded by yieH [b3715] or yqaB [b2690].
- 5-Dehydro-D-gluconate + H+ + Nicotinamide adenine dinucleotide - reduced <-> L-Idonate + Nicotinamide adenine dinucleotide in the cytosol. L-idonate 5-dehydrogenase (EC 1.1.1.264, 1.1.1.366), encoded by idnD [b4267].
- 5-Dehydro-D-gluconate + H+ + Nicotinamide adenine dinucleotide phosphate - reduced -> L-Idonate + Nicotinamide adenine dinucleotide phosphate in the cytosol. L-indonate 5-dehydrogenase (NADP) (EC 1.1.1.264), encoded by idnD [b4267].
- 2-Dehydro-L-gulonate + H+ + Nicotinamide adenine dinucleotide phosphate - reduced -> D-Gluconate + Nicotinamide adenine dinucleotide phosphate in the cytosol. 2-Dehydro-L-gulonate reductase to gluconate (NADPH), encoded by ghrB [b3553].
- 2-Dehydro-L-gulonate + H+ + Nicotinamide adenine dinucleotide - reduced -> L-Idonate + Nicotinamide adenine dinucleotide in the cytosol. 2-dehydro-L-gulonate reductase (NADH), encoded by ghrB [b3553].
- 2-Dehydro-L-gulonate + H+ + Nicotinamide adenine dinucleotide phosphate - reduced -> L-Idonate + Nicotinamide adenine dinucleotide phosphate in the cytosol. 2-dehydro-L-gulonate reductase (NADPH), encoded by ghrB [b3553].
- 2,5-diketo-D-gluconate + H+ + Nicotinamide adenine dinucleotide - reduced -> 5-Dehydro-D-gluconate + Nicotinamide adenine dinucleotide in the cytosol. 2,5-diketo-D-gluconate reductase (NADH), encoded by ghrB [b3553].
- 2,5-diketo-D-gluconate + H+ + Nicotinamide adenine dinucleotide phosphate - reduced -> 5-Dehydro-D-gluconate + Nicotinamide adenine dinucleotide phosphate in the cytosol. 2,5-diketo-D-gluconate reductase (NADPH) (EC 1.1.1, 1.1.1.215), encoded by ghrB [b3553].
- 2,3-Dioxo-L-gulonate + H+ + Nicotinamide adenine dinucleotide - reduced -> 3-Dehydro-L-gulonate + Nicotinamide adenine dinucleotide in the cytosol. 2,3 dioxo-L-gulonate reductase (EC 1.1.1.130), encoded by yiaK [b3575].
- 3-Dehydro-L-gulonate + ATP -> 3-keto-L-gulonate-6-phosphate + ADP + H+ in the cytosol. 3-keto-L-gulonate kinase (EC 2.7.1.53), encoded by lyxK [b3580].
- D-tartrate -> H2O + Oxaloacetate in the cytosol. D(-)-tartrate dehydratase (EC 4.2.1.81), encoded by fumB [b4122].
- D-Xylonate <-> 2-dehydro-3-deoxy-D-arabinonate + H2O in the cytosol. D-xylonate dehydratase, encoded by yagF [b0269] or yjhG [b4297].
- D-Erythrose 4-phosphate + H2O -> D-erythrose + Phosphate in the cytosol. Erythrose-4-phosphate phosphatase, encoded by ybiV [b0822] or hxpA [b2293] or yqaB [b2690] or yigL [b3826] or hxpB [b1727].
- D-Fructose 1-phosphate + H2O -> D-Fructose + Phosphate in the cytosol. D-fructose 1-phosphate phosphatase, encoded by yqaB [b2690] or hxpA [b2293] or ybiV [b0822] or yidA [b3697].
- L-Fucose <-> L-fuculose in the cytosol. L-fucose isomerase (EC 5.3.1.3), encoded by fucI [b2802].
- ATP + L-fuculose -> ADP + L-Fuculose 1-phosphate + H+ in the cytosol. L-fuculokinase (EC 2.7.1.51), encoded by fucK [b2803].
- ATP + D-Fructose 1-phosphate -> ADP + D-Fructose 1,6-bisphosphate + H+ in the cytosol. Fructose-1-phosphate kinase (EC 2.7.1.56), encoded by fruK [b2168].
- Psicoselysine <-> Fructoselysine in the cytosol. Fructoselysine 3-epimerase, encoded by frlC [b4474].
- ATP + Fructoselysine -> ADP + Fructoselysine Phosphate + H+ in the cytosol. Fructoselysine Kinase, encoded by frlD [b3374].
- Glycerol 2-phosphate + H2O -> Glycerol + Phosphate in the cytosol. Glycerol-2-phosphate phosphatase (EC 3.1.3.19), encoded by suhB [b2533].
- Glycerol 2-phosphate + H2O -> Glycerol + Phosphate in the periplasm. Glycerol 2-phosphate phosphatase (periplasmic) (EC 3.1.3.19), encoded by aphA [b4055] or phoA [b0383].
- D-Galactarate -> 5-Dehydro-4-deoxy-D-glucarate + H2O in the cytosol. Galactarate dehydratase (EC 4.2.1.42), encoded by garD [b3128].
- 5-Dehydro-4-deoxy-D-glucarate -> 2-Hydroxy-3-oxopropanoate + Pyruvate in the cytosol. 5-dehydro-4-deoxyglucarate aldolase (EC 4.1.2.20), encoded by garL [b3126].
- Hydroxypyruvate <-> 2-Hydroxy-3-oxopropanoate in the cytosol. Hydroxypyruvate isomerase (EC 5.3.1.22), encoded by hyi [b0508].
- 2-Hydroxy-3-oxopropanoate + H+ + Nicotinamide adenine dinucleotide - reduced <-> (R)-Glycerate + Nicotinamide adenine dinucleotide in the cytosol. Tartronate semialdehyde reductase (EC 1.1.1, 1.1.1.60), encoded by glxR [b0509] or garR [b3125].
- L-Galactonate + Nicotinamide adenine dinucleotide -> H+ + Nicotinamide adenine dinucleotide - reduced + D-Tagaturonate in the cytosol. L-galactonate oxidoreductase (EC 1.1.1.), encoded by lgoD [b4358].
- D-Galacturonate <-> D-Tagaturonate in the cytosol. Glucuronate isomerase (D-galacturonate) (EC 5.3.1.12), encoded by uxaC [b3092].
- D-Altronate + Nicotinamide adenine dinucleotide <-> H+ + Nicotinamide adenine dinucleotide - reduced + D-Tagaturonate in the cytosol. Tagaturonate reductase (EC 1.1.1.58), encoded by uxaB [b1521].
- D-Galactonate -> 2-Dehydro-3-deoxy-D-galactonate + H2O in the cytosol. Galactonate dehydratase (EC 4.2.1.140, 4.2.1.6), encoded by dgoD [b4478].
- 2-Dehydro-3-deoxy-D-galactonate + ATP -> 2-Dehydro-3-deoxy-D-galactonate 6-phosphate + ADP + H+ in the cytosol. 2-dehydro-3-deoxygalactonokinase (EC 2.7.1.178, 2.7.1.58), encoded by dgoK [b3693].
- Beta D-Galactose -> D-Galactose in the periplasm. Aldose-1-epimerase (EC 5.1.3.3), encoded by galM [b0756].
- H2O + Melibiose -> D-Galactose + D-Glucose in the cytosol. A-galactosidase (melibiose) (EC 3.2.1.22), encoded by melA [b4119].
- ATP + D-Galactose <-> ADP + Alpha-D-Galactose 1-phosphate + H+ in the cytosol. Galactokinase (EC 2.7.1.6), encoded by galK [b0757].
- D-Glucarate -> 5-Dehydro-4-deoxy-D-glucarate + H2O in the cytosol. Glucarate dehydratase (EC 4.2.1.40), encoded by gudX [b2788] or gudD [b2787].
- Galactitol 1-phosphate + Nicotinamide adenine dinucleotide <-> H+ + Nicotinamide adenine dinucleotide - reduced + D-Tagatose 6-phosphate in the cytosol. Galactitol-1-phosphate dehydrogenase (EC 1.1.1.251, 1.1.1.), encoded by gatD [b2091].
- ATP + D-Tagatose 6-phosphate -> ADP + H+ + D-Tagatose 1,6-biphosphate in the cytosol. Phosphofructokinase (EC 2.7.1.11, 2.7.1.144, 2.7.1.56), encoded by pfkA [b3916]. Closed in the default model.
- 3,4-dihydroxyphenylacetyl-CoA + H2O -> 3-4-Dihydroxyphenylacetate + Coenzyme A + H+ in the cytosol. Hydroxyphenylacetyl-CoA thioesterase, encoded by paaI [b1396].
- 3-Phosphohydroxypyruvate + H2O -> Hydroxypyruvate + Phosphate in the cytosol. 3-phosphohydroxypyruvate phosphatase, encoded by nudL [b1813].
- H+ + Hydroxypyruvate + Nicotinamide adenine dinucleotide - reduced -> (R)-Glycerate + Nicotinamide adenine dinucleotide in the cytosol. Hydroxypyruvate reductase (NADH) (EC 1.1.1.26, 1.1.1.29, 1.1.1.81), encoded by ghrA [b1033] or ghrB [b3553].
- H+ + Hydroxypyruvate + Nicotinamide adenine dinucleotide phosphate - reduced -> (R)-Glycerate + Nicotinamide adenine dinucleotide phosphate in the cytosol. Hydroxypyruvate reductase (NADPH) (EC 1.1.1, 1.1.1.79, 1.1.1.81), encoded by ghrA [b1033] or ghrB [b3553].
- Myo-Inositol + O2 <-> D-Glucuronate + H2O + H+ in the cytosol. Myo-Inositol:oxygen oxidoreductase (EC 1.13.99.1), encoded by yhiJ [b3488].
- D-Glucuronate <-> D-Fructuronate in the cytosol. Glucuronate isomerase (D-glucuronate) (EC 5.3.1.12), encoded by uxaC [b3092].
- D-Mannonate + Nicotinamide adenine dinucleotide <-> D-Fructuronate + H+ + Nicotinamide adenine dinucleotide - reduced in the cytosol. Mannonate oxidoreductase (EC 1.1.1.57), encoded by uxuB [b4323].
- H2O + Lactose -> D-Galactose + D-Glucose in the cytosol. B-galactosidase (EC 3.2.1.108, 3.2.1.23), encoded by lacZ [b0344].
- H2O + Lactose -> D-Galactose + D-Glucose in the periplasm. B-galactosidase (EC 3.2.1.108, 3.2.1.23), encoded by bglX [b2132].
- L-Lyxose -> L-Xylulose in the cytosol. Lyxose isomerase (EC 5.3.1.-), encoded by rhaA [b3903].
- ATP + L-Xylulose -> ADP + H+ + L-Xylulose 5-phosphate in the cytosol. L-xylulokinase (EC 2.7.1.53), encoded by araB [b0063] or lyxK [b3580].
- D-Malate + Nicotinamide adenine dinucleotide -> CO2 + Nicotinamide adenine dinucleotide - reduced + Pyruvate in the cytosol. Malate decarboxylating oxidoreductase (decarboxylating) (EC 1.1.1.83), encoded by dmlA [b1800].
- H2O + 2(alpha-D-Mannosyl-6-phosphate)-D-glycerate -> (R)-Glycerate + D-Mannose 6-phosphate in the cytosol. 2-O-alpha-mannosyl-6-phosphate-D-glycerate hydrolase (EC 3.2.1.170), encoded by mngB [b0732].
- H2O + D-Mannose 6-phosphate -> D-Mannose + Phosphate in the cytosol. Mannose 6-phosphate phosphatase, encoded by ybiV [b0822] or hxpB [b1727] or yidA [b3697] or yigL [b3826].
- ATP + D-Mannose -> ADP + H+ + D-Mannose 6-phosphate in the cytosol. Hexokinase (D-mannose:ATP) (EC 2.7.1.1, 2.7.1.7), no gene assigned.
- D-Mannose 1-phosphate <-> D-Mannose 6-phosphate in the cytosol. Phosphomannomutase (EC 5.4.2.8), encoded by cpsG [b2048].
- H2O + 1-O-methyl-Beta-D-glucuronate -> D-Glucuronate + Methanol in the cytosol. 1-O-Methyl-Beta-D-glucuronidase, encoded by uidA [b1617].
- D-Mannonate -> 2-Dehydro-3-deoxy-D-gluconate + H2O in the cytosol. D-mannonate hydrolyase (EC 4.2.1.8), encoded by uxuA [b4322].
- 2-Oxobutanoate + Coenzyme A -> Formate + Propanoyl-CoA in the cytosol. 2-Oxobutanoate formate lyase (EC 2.3.1, 2.3.1.54), encoded by ((pflA [b0902] and pflB [b0903]) and grcA [b2579]) or (pflA [b0902] and pflB [b0903]) or (pflA [b0902] and tdcE [b3114]).
- Formyl-CoA(4-) + Oxalate <-> Formate + Oxalyl-CoA in the cytosol. Formyl-CoA Transferase (EC 2.8.3.16), encoded by frc [b2374].
- H+ + Oxalyl-CoA -> CO2 + Formyl-CoA(4-) in the cytosol. Oxalyl-CoA decarboxylase (EC 4.1.1.8), encoded by oxc [b2373].
- 2-Phosphoglycolate + H2O -> Glycolate + Phosphate in the cytosol. Phosphoglycolate phosphatase (EC 3.1.3.18), encoded by gph [b3385].
- Glycolate + Ubiquinone-8 -> Glyoxylate + Ubiquinol-8 in the cytosol. Glycolate oxidase, encoded by glcD [b2979] and glcE [b4468] and glcF [b4467].
- Glycolate + Menaquinone 8 -> Glyoxylate + Menaquinol 8 in the cytosol. Glycolate oxidase, encoded by glcD [b2979] and glcE [b4468] and glcF [b4467].
- 2-Demethylmenaquinone 8 + Glycolate -> 2-Demethylmenaquinol 8 + Glyoxylate in the cytosol. Glycolate oxidase, encoded by glcD [b2979] and glcE [b4468] and glcF [b4467].
- Phenylhydantoin + H2O -> Phenylureidoacetic acid in the cytosol. Phenylhydantoinase, encoded by hyuA [b2873].
- 6 H2O + Myo-Inositol hexakisphosphate -> Myo-Inositol + 6 Phosphate in the periplasm. Phytase (periplasm), encoded by appA [b0980].
- H+ + D-Lactaldehyde + Nicotinamide adenine dinucleotide phosphate - reduced -> (R)-Propane-1,2-diol + Nicotinamide adenine dinucleotide phosphate in the cytosol. Propane-1,2-diol:NADP+ 1-oxidoreductase (EC 1.1.1), encoded by yahK [b0325].
- 2-Deoxy-D-ribose 1-phosphate <-> 2-Deoxy-D-ribose 5-phosphate in the cytosol. Phosphopentomutase 2 (deoxyribose) (EC 5.4.2.7), encoded by deoB [b4383].
- 2-Deoxy-D-ribose 5-phosphate -> Acetaldehyde + Glyceraldehyde 3-phosphate in the cytosol. Deoxyribose-phosphate aldolase (EC 4.1.2.4), encoded by deoC [b4381].
- H+ + Nicotinamide adenine dinucleotide - reduced + O2 + Phenylpropanoate -> Cis-3-(3-carboxyethyl)-3,5-cyclohexadiene-1,2-diol + Nicotinamide adenine dinucleotide in the cytosol. Phenylpropanoate Dioxygenase (EC 1.14.12.19), encoded by hcaD [b2542] and hcaE [b2538] and hcaC [b2540] and hcaF [b2539].
- Cis-3-(3-carboxyethyl)-3,5-cyclohexadiene-1,2-diol + Nicotinamide adenine dinucleotide -> 3-(2,3-Dihydroxyphenyl)propanoate + H+ + Nicotinamide adenine dinucleotide - reduced in the cytosol. 2,3-dihydroxyphenylpropionate dehydrogenase (EC 1.3.1.87), encoded by hcaB [b2541].
- ATP + Alpha-D-Ribose 1-phosphate -> ADP + H+ + D-Ribose 1,5-bisphosphate in the cytosol. Ribose 1-phosphokinase, no gene assigned.
- H2O + Alpha-D-Ribose 5-phosphate -> Phosphate + D-Ribose in the periplasm. Ribose 5-phosphate phosphatase, encoded by aphA [b4055] or phoA [b0383].
- L-rhamnonate <-> H2O + 2-dehydro-3-deoxy-L-rhamnonate in the cytosol. L-rhamnonate dehydratase, encoded by rhmD [b2247].
- L-Rhamnose <-> L-Rhamnulose in the cytosol. L-rhamnose isomerase (EC 5.3.1.14), encoded by rhaA [b3903].
- ATP + L-Rhamnulose -> ADP + H+ + L-Rhamnulose 1-phosphate in the cytosol. Rhamnulokinase (EC 2.7.1.5), encoded by rhaB [b3904].
- H2O + D-Ribulose 5-phosphate -> Phosphate + D-Ribulose in the cytosol. Ribulose-5-Phosphate Phosphatase, encoded by hxpA [b2293].
- H2O + 1-(?-D-sulfoquinovosyl)glycerol -> Glycerol + Sulphoquinovose in the cytosol. Sulfoquinovosidase, encoded by yihQ [b3878].
- Sulphoquinovose -> 6-deoxy-6-sulphofructose in the cytosol. Sulfoquinovose isomerase, encoded by yihS [b3880].
- ATP + 6-deoxy-6-sulphofructose -> ADP + H+ + 6-deoxy-6-sulphofructose 1-phosphate in the cytosol. 6-deoxy-6-sulfofructose kinase, encoded by yihV [b3883].
- 6-deoxy-6-sulphofructose 1-phosphate -> Dihydroxyacetone phosphate + Sulpholactaldehyde in the cytosol. 6-deoxy-6-sulfofructose-1-phosphate aldolase, encoded by yihT [b3881].
- H+ + Nicotinamide adenine dinucleotide - reduced + Sulpholactaldehyde -> 2,3-Dihydroxypropane-1-sulfonate + Nicotinamide adenine dinucleotide in the cytosol. 3-sulfolactaldehyde reductase, encoded by yihU [b3882].
- L-tartrate -> H2O + Oxaloacetate in the cytosol. L(+)-tartrate dehydratase (EC 4.2.1.32), encoded by ttdB [b3062] and ttdA [b3061].
- 2-Oxoglutarate + O2 + Taurine -> Aminoacetaldehyde + CO2 + H+ + Sulfite + Succinate in the cytosol. Taurine dioxygenase (EC 1.14.11.17), encoded by tauD [b0368].
- H2O + Trehalose -> 2 D-Glucose in the periplasm. Alpha,alpha-trehalase (periplasm) (EC 3.2.1.28), encoded by treA [b1197].
- H2O + UDP-N-acetyl-D-galactosamine -> N-Acetyl-D-galactosamine 1-phosphate + 2 H+ + UMP in the periplasm. UDP-N-acetyl-D-galactosamine pyrophosphohydrolase (periplasm) (EC 3.6.1.45), encoded by ushA [b0480].
- N-Acetyl-D-galactosamine 1-phosphate + H2O -> N-Acetyl-D-galactosamine + Phosphate in the periplasm. N-acetyl-D-galactosamine 1-phosphatase (periplasm) (EC 3.1.3.10), no gene assigned.
- H2O + UDP-N-acetyl-D-glucosamine -> N-Acetyl-D-glucosamine 1-phosphate + 2 H+ + UMP in the periplasm. UDP-N-acetyl-D-glucosamine pyrophosphohydrolase (periplasm) (EC 3.6.1.45), encoded by ushA [b0480].
- N-Acetyl-D-glucosamine 1-phosphate + H2O -> N-Acetyl-D-glucosamine + Phosphate in the periplasm. N-acetyl-D-glucosamine 1-phosphatase (periplasm) (EC 3.1.3.10), no gene assigned.
- H2O + UDPgalactose -> Alpha-D-Galactose 1-phosphate + 2 H+ + UMP in the periplasm. UDPgalactose pyrophosphohydrolase (EC 3.6.1.45), encoded by ushA [b0480].
- Alpha-D-Galactose 1-phosphate + H2O -> D-Galactose + Phosphate in the periplasm. D-galactose 1-phosphatase (EC 3.1.3.94), encoded by agp [b1002].
- H2O + UDPglucose -> D-Glucose 1-phosphate + 2 H+ + UMP in the periplasm. UDPglucose pyrophosphohydrolase (EC 3.6.1.45, 3.6.1.8, 3.6.1.9), encoded by ushA [b0480].
- H2O + UDP-D-glucuronate -> D-Glucuronate 1-phosphate + 2 H+ + UMP in the periplasm. UDP-D-glucuronate pyrophosphohydrolase (periplasm), encoded by ushA [b0480].
- D-Glucuronate 1-phosphate + H2O -> D-Glucuronate + Phosphate in the periplasm. Glucuronate 1-phosphate phosphatase (periplasm), no gene assigned.
- Nicotinamide adenine dinucleotide + (-)-Ureidoglycolate -> H+ + Nicotinamide adenine dinucleotide - reduced + Oxalureate in the cytosol. Ureidoglycolate dehydrogenase (EC 1.1.1.154, 1.1.1.350), encoded by allD [b0517].
- H2O + Uridine -> D-Ribose + Uracil in the cytosol. Uridine hydrolase (EC 3.2.2.3), encoded by rihB [b2162] or rihA [b0651] or rihC [b0030].
- D-Xylose <-> D-Xylulose in the cytosol. Xylose isomerase (EC 5.3.1.5), encoded by xylA [b3565].
- ATP + D-Xylulose -> ADP + H+ + D-Xylulose 5-phosphate in the cytosol. Xylulokinase (EC 2.7.1.17), encoded by araB [b0063] or xylB [b3564].
- Gamma-glutamyl-gamma-butyraldehyde + H2O + Nicotinamide adenine dinucleotide phosphate <-> Gamma-glutamyl-gamma aminobutyric acid + 2 H+ + Nicotinamide adenine dinucleotide phosphate - reduced in the cytosol. Gamma-glutamyl-gamma aminobutyric acid dehydrogenase (EC 1.2.1.-), encoded by puuC [b1300].
- Gamma-glutamyl-gamma aminobutyric acid + H2O -> 4-Aminobutanoate + L-Glutamate in the cytosol. Gamma-glutamyl-gamma-aminobutyric acid hydrolase (EC 3.5.1.94), encoded by puuD [b1298].
- ATP + L-Glutamate + Putrescine -> ADP + Gamma-glutamyl-putrescine + H+ + Phosphate in the cytosol. Gamma glutamyl putrescine synthase (EC 6.3.1.11), encoded by puuA [b1297].
- Gamma-glutamyl-putrescine + H2O + O2 -> Gamma-glutamyl-gamma-butyraldehyde + Hydrogen peroxide + Ammonium in the cytosol. Gamma glutamyl putrescine oxidase, encoded by puuB [b1301].